AGORA2 Paenibacillus sp HW567: genome-scale metabolic model of Paenibacillus sp HW567 (version 2.01)
AGORA2 reconstructs the metabolism of human-associated microbes: drafts from KBase/ModelSEED refined with the DEMETER pipeline (Heinken et al. 2023, PMID 36658342).

The model has 1808 reactions, 1496 metabolites and 1143 genes. Metabolites by compartment: cytoplasm 1040, extracellular 456.
Reactions are grouped by the subsystem they have in other AGORA2 strains.

Subsystems (reactions, genes):
- Exchange/demand reaction: 466, 124
- Glycerophospholipid metabolism: 174, 53
- Drug metabolism: 173, 13
- Transport, extracellular: 147, 216
- Fatty acid synthesis: 96, 22
- Nucleotide interconversion: 60, 42
- Cell wall biosynthesis: 53, 32
- Valine, leucine, and isoleucine metabolism: 35, 23
- Glycolysis/gluconeogenesis: 32, 48
- Pentose phosphate pathway: 25, 31
- Folate metabolism: 23, 19
- Pyrimidine synthesis: 23, 19
- Methionine and cysteine metabolism: 22, 24
- Vitamin B12 metabolism: 21, 10
- Citric acid cycle: 20, 18
- Arginine and proline metabolism: 20, 33
- Peptide metabolism: 18, 7
- Pyruvate metabolism: 17, 23
- Glycine, serine, alanine, and threonine metabolism: 17, 21
- Starch and sucrose metabolism: 17, 18
- Pyrimidine catabolism: 17, 9
- Terpenoid backbone biosynthesis: 17, 15
- Ubiquinone and other terpenoid-quinone biosynthesis: 16, 3
- NAD metabolism: 16, 14
- Histidine metabolism: 15, 17
- Fructose and mannose metabolism: 15, 23
- Aminosugar metabolism: 13, 22
- Vitamin B2 metabolism: 13, 16
- Purine synthesis: 12, 13
- Respiration: 12, 23
- Phenylalanine metabolism: 12, 16
- Purine catabolism: 11, 17
- Pentose and glucuronate interconversions: 11, 15
- Alanine and aspartate metabolism: 11, 26
- CoA synthesis: 10, 9
- Heme synthesis: 10, 11
- Inositol phosphate metabolism: 9, 8
- Thiamine metabolism: 8, 13
- Tryptophan metabolism: 8, 7
- Vitamin B6 metabolism: 7, 7
- Glutamate metabolism: 7, 11
- Plant polysaccharide degradation: 6, 16
- Lysine metabolism: 6, 5
- Glutathione metabolism: 5, 10
- Urea cycle: 5, 6
- Sulfur metabolism: 5, 12
- Galactose metabolism: 5, 30
- Unassigned: 5, 5
- Propanoate metabolism: 4, 6
- Beta-alanine metabolism: 4, 3
- Nucleotide salvage pathway: 4, 6
- Tetrahydrobiopterin metabolism: 4, 7
- Cholesterol metabolism: 4, 9
- Tyrosine metabolism: 4, 20
- Reactions with no subsystem: 4, 2
- Biotin metabolism: 3, 4
- Glyoxylate and dicarboxylate metabolism: 3, 6
- ROS detoxification: 3, 6
- Aminobenzoate degradation: 2, 6
- Butanoate metabolism: 2, 3
- Fatty acid oxidation: 2, 26
- Nucleotide sugar metabolism: 2, 7
- Lipopolysaccharide biosynthesis: 2, 5
- tRNA Charging: 2, 2
- Biosynthesis of siderophore group nonribosomal peptides: 2, 3
- Others: 2, 6
- Methane metabolism: 1, 1
- Benzoate degradation: 1, 2
- Heparan sulfate degradation: 1, 13
- Miscellaneous: 1, 1
- Squalene and cholesterol synthesis: 1, 1
- Nitrogen metabolism: 1, 7
- Naphthalene degradation: 1, 1
- Oxidative phosphorylation: 1, 2
- Lipoate metabolism: 1, 2